agita_genomic (mishakula-group/Dechloromonas_agitata_GSM): L-homocysteine biosynthesis
Organism: an organism or community that the file does not name
3 reactions and 4 genes.

reaction | equation | compartment | EC | gene rule | PMID
AHSERL: O-acetyl-L-homoserine:methanethiol 3-amino-3-carboxypropyltransferase | MTTL-c0 + O-Acetyl-L-homoserine-c0 → H+-c0 + L-Methionine-c0 + Acetate-c0 | cytosol | 2.5.1.49 | NZ_KI912532_1_3148521_3149789 or NZ_KI912532_1_90065_88902 | -
AHHST: O-acetyl-L-homoserine:hydrogen sulfide S-(3-amino-3-carboxypropyl)transferase | O-Acetyl-L-homoserine-c0 + H2S-c0 → Acetate-c0 + Homocysteine-c0 | cytosol | 2.5.1.49 | NZ_KI912532_1_3148521_3149789 or NZ_KI912532_1_90065_88902 | -
AHSERL4: O3-acetyl-L-serine:thiosulfate 2-amino-2-carboxyethyltransferase (reducing, L-cysteine-forming) | H2S2O3-c0 + O-Acetyl-L-serine-c0 + trdrd-c0 → H+-c0 + Acetate-c0 + L-Cysteine-c0 + Sulfite-c0 + trdox-c0 | cytosol | 2.5.1.47 | NZ_KI912532_1_3148521_3149789 or NZ_KI912532_1_3300241_3299729 or NZ_KI912532_1_90065_88902 or NZ_KI912532_1_979589_978666 | -

Genes: NZ_KI912532_1_3148521_3149789, NZ_KI912532_1_90065_88902, NZ_KI912532_1_3300241_3299729, NZ_KI912532_1_979589_978666